Reactions with no subsystem in Clostridium butyricum (part 1 of 2)
Subsystem of KBase model GCF_001456065.2, a genome-scale metabolic model of Clostridium butyricum. It holds 234 reactions and 203 genes.

1. (S,S)-Butane-2,3-diol:NAD+ oxidoreductase (rxn02632_c0)
   NAD + (S,S)-2,3-Butanediol ⇌ NADH + H+ + (S)-Acetoin  (cytosol)
   Genes: ATN24_RS06015

2. [Acyl-carrier-protein] acetyltransferase (rxn05457_c0)
   CoA + Myristoyl-ACP ⇌ Myristoyl-CoA + ACP  (cytosol)
   Genes: ATN24_RS07050

3. myristoyl-glycerol-3-phosphate O-acyltransferase (rxn10203_c0), EC 2.3.1.15
   Glycerol-3-phosphate + Myristoyl-CoA → CoA + 1-tetradecanoyl-sn-glycerol 3-phosphate  (cytosol)
   Genes: ATN24_RS07475

4. myristoyl-1-acylglycerol-3-phosphate O-acyltransferase (rxn10212_c0), EC 2.3.1.51
   H+ + Myristoyl-CoA + 1-tetradecanoyl-sn-glycerol 3-phosphate → CoA + 1,2-ditetradecanoyl-sn-glycerol 3-phosphate  (cytosol)
   Genes: ATN24_RS04390 and ATN24_RS00935

5. stearyl-ACP:[acyl-carrier-protein] transferase (rxn05459_c0), EC 2.3.1.3
   CoA + H+ + Octodecanoyl-ACP ⇌ strcoa + ACP  (cytosol)
   Genes: ATN24_RS07050

6. stearoyl-1-acylglycerol-3-phosphate O-acyltransferase (rxn10213_c0), EC 2.3.1.51
   H+ + strcoa + 1-octadecanoyl-sn-glycerol 3-phosphate → CoA + 1,2-dioctadecanoyl-sn-glycerol 3-phosphate  (cytosol)
   Genes: ATN24_RS04390 and ATN24_RS00935

7. 13-methyl-tetra-decanoyl-ACP:[acyl-carrier-protein] transferase (rxn05453_c0), EC 2.3.1.0
   CoA + 2 H+ + 13-methyl-tetra-decanoyl-ACP ⇌ fa3coa + ACP  (cytosol)
   Genes: ATN24_RS07050

8. isopentadecanoyl-glycerol-3-phosphate O-acyltransferase (rxn10208_c0), EC 2.3.1.15
   Glycerol-3-phosphate + fa3coa → CoA + 1-isopentadecanoyl-sn-glycerol 3-phosphate  (cytosol)
   Genes: ATN24_RS07475

9. isopentadecanoyl-1-acylglycerol-3-phosphate O-acyltransferase (rxn10217_c0), EC 2.3.1.51
   fa3coa + 1-isopentadecanoyl-sn-glycerol 3-phosphate → CoA + H+ + 1,2-diisopentadecanoyl-sn-glycerol 3-phosphate  (cytosol)
   Genes: ATN24_RS04390 and ATN24_RS00935

10. isopentadecanoyl-Diacylglycerol kinase (rxn10256_c0), EC 2.7.1.107
   ATP + 1,2-Diisopentadecanoyl-sn-glycerol ⇌ ADP + 1,2-diisopentadecanoyl-sn-glycerol 3-phosphate  (cytosol)
   Genes: ATN24_RS05305

11. isopentadecanoyl-phosphatidate cytidylyltransferase (rxn10223_c0), EC 2.7.7.41
   CTP + 1,2-diisopentadecanoyl-sn-glycerol 3-phosphate ⇌ PPi + H+ + CDP-1,2-diisopentadecanoylglycerol  (cytosol)
   Genes: ATN24_RS07600

12. isopentadecanoyl-CDPdiacylglycerol:sn-glycerol-3-phosphate 3-phosphatidyltransferase (rxn10262_c0), EC 2.7.8.5
   Glycerol-3-phosphate + CDP-1,2-diisopentadecanoylglycerol ⇌ CMP + Diisopentadecanoylphosphatidylglycerophosphate  (cytosol)
   Genes: ATN24_RS07740

13. isopentadecanoyl-Phosphatidylglycerophosphate phosphohydrolase (rxn10268_c0), EC 3.1.3.27
   H2O + Diisopentadecanoylphosphatidylglycerophosphate → Phosphate + H+ + Diisopentadecanoylphosphatidylglycerol  (cytosol)
   Genes: ATN24_RS04040

14. isopentadecanoyl-cardiolipin synthase (rxn10340_c0)
   2 Diisopentadecanoylphosphatidylglycerol ⇌ Glycerol + Isopentadecanoylcardiolipin (B. subtilis)  (cytosol)
   Genes: ATN24_RS15555 and ATN24_RS10275

15. stearoyl-cardiolipin synthase (rxn10336_c0)
   2 Phosphatidylglycerol dioctadecanoyl ⇌ Glycerol + Stearoylcardiolipin (B. subtilis)  (cytosol)
   Genes: ATN24_RS15555 and ATN24_RS10275

16. isoheptadecanoyl-cardiolipin synthase (rxn10337_c0)
   2 Diisoheptadecanoylphosphatidylglycerol ⇌ Glycerol + Isoheptadecanoylcardiolipin (B. subtilis)  (cytosol)
   Genes: ATN24_RS15555 and ATN24_RS10275

17. anteisoheptadecanoyl-cardiolipin synthase (rxn10338_c0)
   2 Dianteisoheptadecanoylphosphatidylglycerol ⇌ Glycerol + Anteisoheptadecanoylcardiolipin (B. subtilis)  (cytosol)
   Genes: ATN24_RS15555 and ATN24_RS10275

18. myristoyl-cardiolipin synthase (rxn10335_c0)
   2 Phosphatidylglycerol ditetradecanoyl ⇌ Glycerol + Myristoylcardiolipin (B. subtilis)  (cytosol)
   Genes: ATN24_RS15555 and ATN24_RS10275

19. isohexadecanoyl-cardiolipin synthase (rxn10342_c0)
   2 Diisohexadecanoylphosphatidylglycerol ⇌ Glycerol + Isohexadecanoylcardiolipin (B. subtilis)  (cytosol)
   Genes: ATN24_RS15555 and ATN24_RS10275

20. palmitoyl-cardiolipin synthase (rxn10334_c0)
   2 Phosphatidylglycerol dihexadecanoyl ⇌ Glycerol + Palmitoylcardiolipin (B. subtilis)  (cytosol)
   Genes: ATN24_RS15555 and ATN24_RS10275

21. isotetradecanoyl-cardiolipin synthase (rxn10339_c0)
   2 Diisotetradecanoylphosphatidylglycerol ⇌ Glycerol + Isotetradecanoylcardiolipin (B. subtilis)  (cytosol)
   Genes: ATN24_RS15555 and ATN24_RS10275

22. anteisopentadecanoyl-cardiolipin synthase (rxn10341_c0)
   2 Dianteisopentadecanoylphosphatidylglycerol ⇌ Glycerol + Anteisopentadecanoylcardiolipin (B. subtilis)  (cytosol)
   Genes: ATN24_RS15555 and ATN24_RS10275

23. GramPositiveBiomass auto biomass (bio1_biomass)
   41.2914 ATP + 0.00793966 NAD + 0.00793966 NADP + 0.00793966 CoA + 0.00793966 FAD + 0.00793966 Pyridoxal phosphate + 0.00793966 S-Adenosyl-L-methionine + 0.261005 L-Glutamate + 0.00793966 Heme + 0.00793966 Mn2+ + 0.409331 Glycine + 0.00793966 Zn2+ + 0.267561 L-Alanine + 0.0424026 GTP + 0.323695 L-Lysine + 0.148326 L-Aspartate + 0.00793966 GSH + 0.00793966 Sulfate + 0.193398 L-Arginine + 0.0261242 CTP + 0.261005 L-Glutamine + 0.216753 L-Serine + 0.00793966 TPP + 0.00793966 Cu2+ + 0.113498 L-Methionine + 0.0282247 UTP + 0.00793966 Ca2+ + 0.0544956 L-Tryptophan + 0.176189 L-Phenylalanine + 41.257 H+ + 0.11104 L-Tyrosine + 0.056954 L-Cysteine + 0.00793966 Tetrahydrofolate + 0.00793966 Cl- + 0.34746 L-Leucine + 0.0191649 dATP + 0.00793966 Putrescine + 0.0819482 L-Histidine + 0.161028 L-Proline + 0.148326 L-Asparagine + 0.00793966 Co2+ + 0.307716 L-Valine + 0.186842 L-Threonine + 0.00793966 Calomide + 0.00793966 10-Formyltetrahydrofolate + 0.00793966 K+ + 0.00793966 Riboflavin + 0.00771436 dGTP + 0.00793966 Mg + 0.00793966 Spermidine + 0.270429 L-Isoleucine + 0.00793966 5-Methyltetrahydrofolate + 0.00771436 dCTP + 0.0191649 TTP + 0.00793966 Siroheme + 0.00180606 Bactoprenyl diphosphate + 0.00793966 Fe2+ + 0.00793966 fe3 + 0.00180606 tcam + 0.00793966 ACP + 0.00793966 2-Demethylmenaquinone 8 + 0.00793966 Menaquinone 8 + 0.00858713 phosphatidylethanolamine dioctadecanoyl + 0.00858713 Phosphatidylglycerol dioctadecanoyl + 0.00793966 Ubiquinone-8 + 0.00180606 Peptidoglycan polymer (n subunits) + 0.00180606 glycerol teichoic acid (n=45), linked, unsubstituted + 0.00180606 glycerol teichoic acid (n=45), linked, D-ala substituted + 0.00180606 glycerol teichoic acid (n=45), linked, glucose substituted + 0.00858713 Diisoheptadecanoylphosphatidylethanolamine + 0.00858713 Dianteisoheptadecanoylphosphatidylethanolamine + 0.00858713 Diisoheptadecanoylphosphatidylglycerol + 0.00858713 Dianteisoheptadecanoylphosphatidylglycerol + 0.00180606 Stearoyllipoteichoic acid (n=24), linked, unsubstituted + 0.00180606 Isoheptadecanoyllipoteichoic acid (n=24), linked, unsubstituted + 0.00180606 Anteisoheptadecanoyllipoteichoic acid (n=24), linked, unsubstituted + 0.00180606 Stearoyllipoteichoic acid (n=24), linked, glucose substituted + 0.00180606 Isoheptadecanoyllipoteichoic acid (n=24), linked, glucose substituted + 0.00180606 Anteisoheptadecanoyllipoteichoic acid (n=24), linked, glucose substituted + 0.00180606 Stearoyllipoteichoic acid (n=24), linked, N-acetyl-D-glucosamine + 0.00180606 Isoheptadecanoyllipoteichoic acid (n=24), linked, N-acetyl-D-glucosamine + 0.00180606 Anteisoheptadecanoyllipoteichoic acid (n=24), linked, N-acetyl-D-glucosamine + 0.00180606 Stearoyllipoteichoic acid (n=24), linked, D-alanine substituted + 0.00180606 Isoheptadecanoyllipoteichoic acid (n=24), linked, D-alanine substituted + 0.00180606 Anteisoheptadecanoyllipoteichoic acid (n=24), linked, D-alanine substituted + 0.00858713 Stearoylcardiolipin (B. subtilis) + 0.00858713 Isoheptadecanoylcardiolipin (B. subtilis) + 0.00858713 Anteisoheptadecanoylcardiolipin (B. subtilis) + Protein biosynthesis + DNA replication + RNA transcription → 45.354 H2O + 41.257 ADP + 41.2491 Phosphate + 0.184905 PPi + 0.00793966 Dimethylbenzimidazole + 0.00793966 Cobinamide + Biomass + 0.00793966 apo-ACP + 0.00722423 Peptidoglycan polymer (n-1 subunits)  (cytosol)

24. Teichoic acid (glucose substituted) export (rxn10195_c0), EC 3.6.3.40
   Prenol-45n teichoic acid-glucose substituted + Peptidoglycan polymer (n-1 subunits) ⇌ H+ + Undecaprenylphosphate + glycerol teichoic acid (n=45), linked, glucose substituted  (cytosol)
   Genes: ATN24_RS16510 and ATN24_RS16515

25. Teichoic acid (unsubstituted) export (rxn10194_c0), EC 3.6.3.40
   Prenol-45n teichoic acid + Peptidoglycan polymer (n-1 subunits) ⇌ H+ + Undecaprenylphosphate + glycerol teichoic acid (n=45), linked, unsubstituted  (cytosol)
   Genes: ATN24_RS16510 and ATN24_RS16515

26. Teichoic acid (D-alanine substituted) export (rxn10196_c0), EC 3.6.3.40
   Prenol-45n teichoic acid-alanine substituted + Peptidoglycan polymer (n-1 subunits) ⇌ H+ + Undecaprenylphosphate + glycerol teichoic acid (n=45), linked, D-ala substituted  (cytosol)
   Genes: ATN24_RS16510 and ATN24_RS16515

27. Peptidoglycan subunit synthesis (rxn10199_c0)
   Undecaprenyl-diphospho-N-acetylmuramoyl--N-acetylglucosamine-L-ala-D-glu-meso-2-6-diaminopimeloyl-D-ala-D-ala + Peptidoglycan polymer (n-1 subunits) ⇌ Bactoprenyl diphosphate + Peptidoglycan polymer (n subunits)  (cytosol)
   Genes: ATN24_RS06215

28. isopentadecanoyl-CDPdiacylglycerol-serine O-phosphatidyltransferase (rxn10229_c0), EC 2.7.8.8
   L-Serine + CDP-1,2-diisopentadecanoylglycerol → CMP + 2 H+ + Diisopentadecanoylphosphatidylserine  (cytosol)
   Genes: ATN24_RS06060 and ATN24_RS04345

29. isopentadecanoyl-phosphatidylserine decarboxylase (rxn10235_c0), EC 4.1.1.65
   2 H+ + Diisopentadecanoylphosphatidylserine ⇌ CO2 + Diisopentadecanoylphosphatidylethanolamine  (cytosol)
   Genes: ATN24_RS01580

30. 2-methylbutanoyl-CoA:[acyl-carrier-protein] transferase (rxn05358_c0), EC 2.3.1.0
   2-Methylbutyryl-CoA + ACP ⇌ CoA + H+ + 2-methylbutyryl-ACP  (cytosol)
   Genes: ATN24_RS07050

31. 4-methyl-3-oxo-hexanoyl-ACP:malonyl-[acyl-carrier-protein] C-acyltransferase (decarboxylating) (rxn05359_c0), EC 2.3.1.0
   Malonyl-acyl-carrierprotein- + 2-methylbutyryl-ACP → CO2 + ACP + 4-methyl-3-oxo-hexanoyl-ACP  (cytosol)
   Genes: ATN24_RS07060 and ATN24_RS07035

32. 2-methylpropionyl-CoA:[acyl-carrier-protein] transferase (rxn05408_c0), EC 2.3.1.0
   Isobutyryl-CoA + ACP ⇌ CoA + H+ + isobutyryl-ACP  (cytosol)
   Genes: ATN24_RS07050

33. 2-methylpropionyl-ACP:malonyl-[acyl-carrier-protein] C-acyltransferase (decarboxylating) (rxn05409_c0), EC 2.3.1.0
   Malonyl-acyl-carrierprotein- + isobutyryl-ACP → CO2 + ACP + 4-methyl-3-oxo-pentanoyl-ACP  (cytosol)
   Genes: ATN24_RS07060 and ATN24_RS07035

34. 14-methyl-hexa-decanoyl-ACP:[acyl-carrier-protein] transferase (rxn05452_c0), EC 2.3.1.0
   CoA + 2 H+ + 14-methyl-hexa-decanoyl-ACP ⇌ fa12coa + ACP  (cytosol)
   Genes: ATN24_RS07050

35. anteisoheptadecanoyl-1-acylglycerol-3-phosphate O-acyltransferase (rxn10215_c0), EC 2.3.1.51
   fa12coa + 1-anteisoheptadecanoyl-sn-glycerol 3-phosphate → CoA + H+ + 1,2-dianteisoheptadecanoyl-sn-glycerol 3-phosphate  (cytosol)
   Genes: ATN24_RS04390 and ATN24_RS00935

36. anteisoheptadecanoyl-Diacylglycerol kinase (rxn10254_c0), EC 2.7.1.107
   ATP + 1,2-Dianteisoheptadecanoyl-sn-glycerol ⇌ ADP + 1,2-dianteisoheptadecanoyl-sn-glycerol 3-phosphate  (cytosol)
   Genes: ATN24_RS05305

37. anteisoheptadecanoyl-phosphatidate cytidylyltransferase (rxn10221_c0), EC 2.7.7.41
   CTP + 1,2-dianteisoheptadecanoyl-sn-glycerol 3-phosphate ⇌ PPi + H+ + CDP-1,2-dianteisoheptadecanoylglycerol  (cytosol)
   Genes: ATN24_RS07600

38. anteisoheptadecanoyl-CDPdiacylglycerol-serine O-phosphatidyltransferase (rxn10227_c0), EC 2.7.8.8
   L-Serine + CDP-1,2-dianteisoheptadecanoylglycerol → CMP + 2 H+ + Dianteisoheptadecanoylphosphatidylserine  (cytosol)
   Genes: ATN24_RS06060 and ATN24_RS04345

39. anteisoheptadecanoyl-phosphatidylserine decarboxylase (rxn10233_c0), EC 4.1.1.65
   2 H+ + Dianteisoheptadecanoylphosphatidylserine ⇌ CO2 + Dianteisoheptadecanoylphosphatidylethanolamine  (cytosol)
   Genes: ATN24_RS01580

40. anteisoheptadecanoyl-CDPdiacylglycerol:sn-glycerol-3-phosphate 3-phosphatidyltransferase (rxn10260_c0), EC 2.7.8.5
   Glycerol-3-phosphate + CDP-1,2-dianteisoheptadecanoylglycerol ⇌ CMP + Dianteisoheptadecanoylphosphatidylglycerophosphate  (cytosol)
   Genes: ATN24_RS07740

41. anteisoheptadecanoyl-Phosphatidylglycerophosphate phosphohydrolase (rxn10266_c0), EC 3.1.3.27
   H2O + Dianteisoheptadecanoylphosphatidylglycerophosphate → Phosphate + H+ + Dianteisoheptadecanoylphosphatidylglycerol  (cytosol)
   Genes: ATN24_RS04040

42. anteisoheptadecanoyl-glycerol-3-phosphate O-acyltransferase (rxn10206_c0), EC 2.3.1.15
   Glycerol-3-phosphate + fa12coa → CoA + 1-anteisoheptadecanoyl-sn-glycerol 3-phosphate  (cytosol)
   Genes: ATN24_RS07475

43. 12-methyl-tetra-decanoyl-ACP:[acyl-carrier-protein] transferase (rxn05451_c0), EC 2.3.1.0
   CoA + 2 H+ + 12-methyl-tetra-decanoyl-ACP ⇌ fa4coa + ACP  (cytosol)
   Genes: ATN24_RS07050

44. anteisopentadecanoyl-glycerol-3-phosphate O-acyltransferase (rxn10209_c0), EC 2.3.1.15
   Glycerol-3-phosphate + fa4coa → CoA + 1-anteisopentadecanoyl-sn-glycerol 3-phosphate  (cytosol)
   Genes: ATN24_RS07475

45. anteisopentadecanoyl-1-acylglycerol-3-phosphate O-acyltransferase (rxn10218_c0), EC 2.3.1.51
   fa4coa + 1-anteisopentadecanoyl-sn-glycerol 3-phosphate → CoA + H+ + 1,2-dianteisopentadecanoyl-sn-glycerol 3-phosphate  (cytosol)
   Genes: ATN24_RS04390 and ATN24_RS00935

46. anteisopentadecanoyl-phosphatidate cytidylyltransferase (rxn10224_c0), EC 2.7.7.41
   CTP + 1,2-dianteisopentadecanoyl-sn-glycerol 3-phosphate ⇌ PPi + H+ + CDP-1,2-dianteisopentadecanoylglycerol  (cytosol)
   Genes: ATN24_RS07600

47. anteisopentadecanoyl-CDPdiacylglycerol-serine O-phosphatidyltransferase (rxn10230_c0), EC 2.7.8.8
   L-Serine + CDP-1,2-dianteisopentadecanoylglycerol → CMP + 2 H+ + Dianteisopentadecanoylphosphatidylserine  (cytosol)
   Genes: ATN24_RS06060 and ATN24_RS04345

48. anteisopentadecanoyl-phosphatidylserine decarboxylase (rxn10236_c0), EC 4.1.1.65
   2 H+ + Dianteisopentadecanoylphosphatidylserine ⇌ CO2 + Dianteisopentadecanoylphosphatidylethanolamine  (cytosol)
   Genes: ATN24_RS01580

49. anteisopentadecanoyl-CDPdiacylglycerol:sn-glycerol-3-phosphate 3-phosphatidyltransferase (rxn10263_c0), EC 2.7.8.5
   Glycerol-3-phosphate + CDP-1,2-dianteisopentadecanoylglycerol ⇌ CMP + Dianteisopentadecanoylphosphatidylglycerophosphate  (cytosol)
   Genes: ATN24_RS07740

50. anteisopentadecanoyl-Phosphatidylglycerophosphate phosphohydrolase (rxn10269_c0), EC 3.1.3.27
   H2O + Dianteisopentadecanoylphosphatidylglycerophosphate → Phosphate + H+ + Dianteisopentadecanoylphosphatidylglycerol  (cytosol)
   Genes: ATN24_RS04040

51. anteisopentadecanoyl-Diacylglycerol kinase (rxn10257_c0), EC 2.7.1.107
   ATP + 1,2-Dianteisopentadecanoyl-sn-glycerol ⇌ ADP + 1,2-dianteisopentadecanoyl-sn-glycerol 3-phosphate  (cytosol)
   Genes: ATN24_RS05305

52. 12-methyl-tridecanoyl-ACP:[acyl-carrier-protein] transferase (rxn05455_c0), EC 2.3.1.0
   CoA + 2 H+ + 12-methyl-tridecanoyl-ACP ⇌ fa1coa + ACP  (cytosol)
   Genes: ATN24_RS07050

53. isotetradecanoyl-1-acylglycerol-3-phosphate O-acyltransferase (rxn10216_c0), EC 2.3.1.51
   fa1coa + 1-isotetradecanoyl-sn-glycerol 3-phosphate → CoA + H+ + 1,2-diisotetradecanoyl-sn-glycerol 3-phosphate  (cytosol)
   Genes: ATN24_RS04390 and ATN24_RS00935

54. isotetradecanoyl-phosphatidate cytidylyltransferase (rxn10222_c0), EC 2.7.7.41
   CTP + 1,2-diisotetradecanoyl-sn-glycerol 3-phosphate ⇌ PPi + H+ + CDP-1,2-diisotetradecanoylglycerol  (cytosol)
   Genes: ATN24_RS07600

55. isotetradecanoyl-CDPdiacylglycerol-serine O-phosphatidyltransferase (rxn10228_c0), EC 2.7.8.8
   L-Serine + CDP-1,2-diisotetradecanoylglycerol → CMP + 2 H+ + Diisotetradecanoylphosphatidylserine  (cytosol)
   Genes: ATN24_RS06060 and ATN24_RS04345

56. isotetradecanoyl-phosphatidylserine decarboxylase (rxn10234_c0), EC 4.1.1.65
   2 H+ + Diisotetradecanoylphosphatidylserine ⇌ CO2 + Diisotetradecanoylphosphatidylethanolamine  (cytosol)
   Genes: ATN24_RS01580

57. isotetradecanoyl-CDPdiacylglycerol:sn-glycerol-3-phosphate 3-phosphatidyltransferase (rxn10261_c0), EC 2.7.8.5
   Glycerol-3-phosphate + CDP-1,2-diisotetradecanoylglycerol ⇌ CMP + Diisotetradecanoylphosphatidylglycerophosphate  (cytosol)
   Genes: ATN24_RS07740

58. isotetradecanoyl-Phosphatidylglycerophosphate phosphohydrolase (rxn10267_c0), EC 3.1.3.27
   H2O + Diisotetradecanoylphosphatidylglycerophosphate → Phosphate + H+ + Diisotetradecanoylphosphatidylglycerol  (cytosol)
   Genes: ATN24_RS04040

59. isotetradecanoyl-Diacylglycerol kinase (rxn10255_c0), EC 2.7.1.107
   ATP + 1,2-Diisotetradecanoyl-sn-glycerol ⇌ ADP + 1,2-diisotetradecanoyl-sn-glycerol 3-phosphate  (cytosol)
   Genes: ATN24_RS05305

60. isotetradecanoyl-glycerol-3-phosphate O-acyltransferase (rxn10207_c0), EC 2.3.1.15
   Glycerol-3-phosphate + fa1coa → CoA + 1-isotetradecanoyl-sn-glycerol 3-phosphate  (cytosol)
   Genes: ATN24_RS07475

61. 15-methyl-hexa-decanoyl-ACP:[acyl-carrier-protein] transferase (rxn05454_c0), EC 2.3.1.0
   CoA + 2 H+ + 15-methyl-hexa-decanoyl-ACP ⇌ fa11coa + ACP  (cytosol)
   Genes: ATN24_RS07050

62. isoheptadecanoyl-glycerol-3-phosphate O-acyltransferase (rxn10205_c0), EC 2.3.1.15
   Glycerol-3-phosphate + fa11coa → CoA + 1-isoheptadecanoyl-sn-glycerol 3-phosphate  (cytosol)
   Genes: ATN24_RS07475

63. isoheptadecanoyl-1-acylglycerol-3-phosphate O-acyltransferase (rxn10214_c0), EC 2.3.1.51
   fa11coa + 1-isoheptadecanoyl-sn-glycerol 3-phosphate → CoA + H+ + 1,2-diisoheptadecanoyl-sn-glycerol 3-phosphate  (cytosol)
   Genes: ATN24_RS04390 and ATN24_RS00935

64. isoheptadecanoyl-Diacylglycerol kinase (rxn10253_c0), EC 2.7.1.107
   ATP + 1,2-Diisoheptadecanoyl-sn-glycerol ⇌ ADP + 1,2-diisoheptadecanoyl-sn-glycerol 3-phosphate  (cytosol)
   Genes: ATN24_RS05305

65. isoheptadecanoyl-phosphatidate cytidylyltransferase (rxn10220_c0), EC 2.7.7.41
   CTP + 1,2-diisoheptadecanoyl-sn-glycerol 3-phosphate ⇌ PPi + H+ + CDP-1,2-diisoheptadecanoylglycerol  (cytosol)
   Genes: ATN24_RS07600

66. isoheptadecanoyl-CDPdiacylglycerol-serine O-phosphatidyltransferase (rxn10226_c0), EC 2.7.8.8
   L-Serine + CDP-1,2-diisoheptadecanoylglycerol → CMP + 2 H+ + Diisoheptadecanoylphosphatidylserine  (cytosol)
   Genes: ATN24_RS06060 and ATN24_RS04345

67. isoheptadecanoyl-phosphatidylserine decarboxylase (rxn10232_c0), EC 4.1.1.65
   2 H+ + Diisoheptadecanoylphosphatidylserine ⇌ CO2 + Diisoheptadecanoylphosphatidylethanolamine  (cytosol)
   Genes: ATN24_RS01580

68. isoheptadecanoyl-CDPdiacylglycerol:sn-glycerol-3-phosphate 3-phosphatidyltransferase (rxn10259_c0), EC 2.7.8.5
   Glycerol-3-phosphate + CDP-1,2-diisoheptadecanoylglycerol ⇌ CMP + Diisoheptadecanoylphosphatidylglycerophosphate  (cytosol)
   Genes: ATN24_RS07740

69. isoheptadecanoyl-Phosphatidylglycerophosphate phosphohydrolase (rxn10265_c0), EC 3.1.3.27
   H2O + Diisoheptadecanoylphosphatidylglycerophosphate → Phosphate + H+ + Diisoheptadecanoylphosphatidylglycerol  (cytosol)
   Genes: ATN24_RS04040

70. 14-methyl-pentadecanoyl-ACP:[acyl-carrier-protein] transferase (rxn05456_c0), EC 2.3.1.0
   CoA + 2 H+ + 14-methyl-pentadecanoyl-ACP ⇌ fa6coa + ACP  (cytosol)
   Genes: ATN24_RS07050

71. isohexadecanoyl-1-acylglycerol-3-phosphate O-acyltransferase (rxn10219_c0), EC 2.3.1.51
   fa6coa + 1-isohexadecanoyl-sn-glycerol 3-phosphate → CoA + H+ + 1,2-diisohexadecanoyl-sn-glycerol 3-phosphate  (cytosol)
   Genes: ATN24_RS04390 and ATN24_RS00935

72. isohexadecanoyl-phosphatidate cytidylyltransferase (rxn10225_c0), EC 2.7.7.41
   CTP + 1,2-diisohexadecanoyl-sn-glycerol 3-phosphate ⇌ PPi + H+ + CDP-1,2-diisohexadecanoylglycerol  (cytosol)
   Genes: ATN24_RS07600

73. isohexadecanoyl-CDPdiacylglycerol-serine O-phosphatidyltransferase (rxn10231_c0), EC 2.7.8.8
   L-Serine + CDP-1,2-diisohexadecanoylglycerol → CMP + 2 H+ + Diisohexadecanoylphosphatidylserine  (cytosol)
   Genes: ATN24_RS06060 and ATN24_RS04345

74. isohexadecanoyl-phosphatidylserine decarboxylase (rxn10237_c0), EC 4.1.1.65
   2 H+ + Diisohexadecanoylphosphatidylserine ⇌ CO2 + Diisohexadecanoylphosphatidylethanolamine  (cytosol)
   Genes: ATN24_RS01580

75. isohexadecanoyl-CDPdiacylglycerol:sn-glycerol-3-phosphate 3-phosphatidyltransferase (rxn10264_c0), EC 2.7.8.5
   Glycerol-3-phosphate + CDP-1,2-diisohexadecanoylglycerol ⇌ CMP + Diisohexadecanoylphosphatidylglycerophosphate  (cytosol)
   Genes: ATN24_RS07740

76. isohexadecanoyl-Phosphatidylglycerophosphate phosphohydrolase (rxn10270_c0), EC 3.1.3.27
   H2O + Diisohexadecanoylphosphatidylglycerophosphate → Phosphate + H+ + Diisohexadecanoylphosphatidylglycerol  (cytosol)
   Genes: ATN24_RS04040

77. isohexadecanoyl-Diacylglycerol kinase (rxn10258_c0), EC 2.7.1.107
   ATP + 1,2-Diisohexadecanoyl-sn-glycerol ⇌ ADP + 1,2-diisohexadecanoyl-sn-glycerol 3-phosphate  (cytosol)
   Genes: ATN24_RS05305

78. isohexadecanoyl-glycerol-3-phosphate O-acyltransferase (rxn10210_c0), EC 2.3.1.15
   Glycerol-3-phosphate + fa6coa → CoA + 1-isohexadecanoyl-sn-glycerol 3-phosphate  (cytosol)
   Genes: ATN24_RS07475

79. 3-methylbutanoyl-CoA:[acyl-carrier-protein] transferase (rxn05383_c0), EC 2.3.1.0
   Isovaleryl-CoA + ACP ⇌ CoA + H+ + isovaleryl-ACP  (cytosol)
   Genes: ATN24_RS07050

80. 3-methylbutanoyl-ACP:malonyl-[acyl-carrier-protein] C-acyltransferase (decarboxylating) (rxn05384_c0), EC 2.3.1.0
   Malonyl-acyl-carrierprotein- + isovaleryl-ACP → CO2 + ACP + 5-methyl-3-oxo-hexanoyl-ACP  (cytosol)
   Genes: ATN24_RS07060 and ATN24_RS07035

81. 5-methyl-3-oxo-hexanoyl-ACP:NADP+ oxidoreductase (rxn05385_c0), EC 1.1.1.0
   NADPH + H+ + 5-methyl-3-oxo-hexanoyl-ACP ⇌ NADP + 5-methyl-3-hydroxy-hexanoyl-ACP  (cytosol)
   Genes: ATN24_RS08040 and ATN24_RS07055 and ATN24_RS09635

82. 5-methyl-3-hydroxy-hexanoyl-ACP hydro-lyase (rxn05386_c0), EC 4.2.1.0
   5-methyl-3-hydroxy-hexanoyl-ACP → H2O + 5-methyl-trans-hex-2-enoyl-ACP  (cytosol)

83. 5-methyl-trans-hex-2-enoyl-ACP:NAD+ oxidoreductase (A-specific) (rxn05439_c0), EC 1.3.1.0
   NADH + H+ + 5-methyl-trans-hex-2-enoyl-ACP → NAD + 5-methyl-hexanoyl-ACP  (cytosol)

84. 5-methyl-hexanoyl-ACP:malonyl-[acyl-carrier-protein] C-acyltransferase (decarboxylating) (rxn05388_c0), EC 2.3.1.0
   Malonyl-acyl-carrierprotein- + 5-methyl-hexanoyl-ACP → CO2 + ACP + 7-methyl-3-oxo-octanoyl-ACP  (cytosol)
   Genes: ATN24_RS07060 and ATN24_RS07035

85. 7-methyl-3-oxo-octanoyl-ACP:NADP+ oxidoreductase (rxn05389_c0), EC 1.1.1.0
   NADPH + H+ + 7-methyl-3-oxo-octanoyl-ACP ⇌ NADP + 7-methyl-3-hydroxy-octanoyl-ACP  (cytosol)
   Genes: ATN24_RS08040 and ATN24_RS07055 and ATN24_RS09635

86. 7-methyl-3-hydroxy-octanoyl-ACP hydro-lyase (rxn05390_c0), EC 4.2.1.0
   7-methyl-3-hydroxy-octanoyl-ACP → H2O + 7-methyl-trans-oct-2-enoyl-ACP  (cytosol)

87. 7-methyl-trans-oct-2-enoyl-ACP:NAD+ oxidoreductase (A-specific) (rxn05440_c0), EC 1.3.1.0
   NADH + H+ + 7-methyl-trans-oct-2-enoyl-ACP → NAD + 7-methyl-octanoyl-ACP  (cytosol)

88. 7-methyl-octanoyl-ACP:malonyl-[acyl-carrier-protein] C-acyltransferase (decarboxylating) (rxn05392_c0), EC 2.3.1.0
   Malonyl-acyl-carrierprotein- + 7-methyl-octanoyl-ACP → CO2 + ACP + 9-methyl-3-oxo-decanoyl-ACP  (cytosol)
   Genes: ATN24_RS07060 and ATN24_RS07035

89. 9-methyl-3-oxo-decanoyl-ACP:NADP+ oxidoreductase (rxn05393_c0), EC 1.1.1.0
   NADPH + H+ + 9-methyl-3-oxo-decanoyl-ACP ⇌ NADP + 9-methyl-3-hydroxy-decanoyl-ACP  (cytosol)
   Genes: ATN24_RS08040 and ATN24_RS07055 and ATN24_RS09635

90. 9-methyl-3-hydroxy-decanoyl-ACP hydro-lyase (rxn05394_c0), EC 4.2.1.0
   9-methyl-3-hydroxy-decanoyl-ACP → H2O + 9-methyl-trans-dec-2-enoyl-ACP  (cytosol)

91. 9-methyl-trans-dec-2-enoyl-ACP:NAD+ oxidoreductase (A-specific) (rxn05441_c0), EC 1.3.1.0
   NADH + H+ + 9-methyl-trans-dec-2-enoyl-ACP → NAD + 9-methyl-decanoyl-ACP  (cytosol)

92. 9-methyl-decanoyl-ACP:malonyl-[acyl-carrier-protein] C-acyltransferase (decarboxylating) (rxn05396_c0), EC 2.3.1.0
   Malonyl-acyl-carrierprotein- + 9-methyl-decanoyl-ACP → CO2 + ACP + 11-methyl-3-oxo-dodecanoyl-ACP  (cytosol)
   Genes: ATN24_RS07060 and ATN24_RS07035

93. 11-methyl-3-oxo-dodecanoyl-ACP:NADP+ oxidoreductase (rxn05397_c0), EC 1.1.1.0
   NADPH + H+ + 11-methyl-3-oxo-dodecanoyl-ACP ⇌ NADP + 11-methyl-3-hydroxy-dodecanoyl-ACP  (cytosol)
   Genes: ATN24_RS08040 and ATN24_RS07055 and ATN24_RS09635

94. 11-methyl-3-hydroxy-dodecanoyl-ACP hydro-lyase (rxn05398_c0), EC 4.2.1.0
   11-methyl-3-hydroxy-dodecanoyl-ACP → H2O + 11-methyl-trans-dodec-2-enoyl-ACP  (cytosol)

95. 11-methyl-trans-dodec-2-enoyl-ACP:NAD+ oxidoreductase (A-specific) (rxn05442_c0), EC 1.3.1.0
   NADH + H+ + 11-methyl-trans-dodec-2-enoyl-ACP → NAD + 11-methyl-dodecanoyl-ACP  (cytosol)

96. 11-methyl-dodecanoyl-ACP:malonyl-[acyl-carrier-protein] C-acyltransferase (decarboxylating) (rxn05400_c0), EC 2.3.1.0
   Malonyl-acyl-carrierprotein- + 11-methyl-dodecanoyl-ACP → CO2 + ACP + 13-methyl-3-oxo-tetra-decanoyl-ACP  (cytosol)
   Genes: ATN24_RS07060 and ATN24_RS07035

97. 13-methyl-3-oxo-tetra-decanoyl-ACP:NADP+ oxidoreductase (rxn05401_c0), EC 1.1.1.0
   NADPH + H+ + 13-methyl-3-oxo-tetra-decanoyl-ACP ⇌ NADP + 13-methyl-3-hydroxy-tetra-decanoyl-ACP  (cytosol)
   Genes: ATN24_RS08040 and ATN24_RS07055 and ATN24_RS09635

98. 13-methyl-3-hydroxy-tetra-decanoyl-ACP hydro-lyase (rxn05402_c0), EC 4.2.1.0
   13-methyl-3-hydroxy-tetra-decanoyl-ACP → H2O + 13-methyl-trans-tetra-dec-2-enoyl-ACP  (cytosol)

99. 13-methyl-trans-tetra-dec-2-enoyl-ACP:NAD+ oxidoreductase (A-specific) (rxn05443_c0), EC 1.3.1.0
   NADH + H+ + 13-methyl-trans-tetra-dec-2-enoyl-ACP → NAD + 13-methyl-tetra-decanoyl-ACP  (cytosol)

100. 13-methyl-tetra-decanoyl-ACP:malonyl-[acyl-carrier-protein] C-acyltransferase (decarboxylating) (rxn05404_c0), EC 2.3.1.0
   Malonyl-acyl-carrierprotein- + 13-methyl-tetra-decanoyl-ACP → CO2 + ACP + 15-methyl-3-oxo-hexa-decanoyl-ACP  (cytosol)
   Genes: ATN24_RS07060 and ATN24_RS07035

101. 15-methyl-3-oxo-hexa-decanoyl-ACP:NADP+ oxidoreductase (rxn05405_c0), EC 1.1.1.0
   NADPH + H+ + 15-methyl-3-oxo-hexa-decanoyl-ACP ⇌ NADP + 15-methyl-3-hydroxy-hexa-decanoyl-ACP  (cytosol)
   Genes: ATN24_RS08040 and ATN24_RS07055 and ATN24_RS09635

102. 15-methyl-3-hydroxy-hexa-decanoyl-ACP hydro-lyase (rxn05406_c0), EC 4.2.1.0
   15-methyl-3-hydroxy-hexa-decanoyl-ACP → H2O + 15-methyl-trans-hexa-dec-2-enoyl-ACP  (cytosol)

103. 15-methyl-trans-hexa-dec-2-enoyl-ACP:NAD+ oxidoreductase (A-specific) (rxn05444_c0), EC 1.3.1.0
   NADH + H+ + 15-methyl-trans-hexa-dec-2-enoyl-ACP → NAD + 15-methyl-hexa-decanoyl-ACP  (cytosol)

104. 4-methyl-3-oxo-pentanoyl-ACP:NADP+ oxidoreductase (rxn05410_c0), EC 1.1.1.0
   NADPH + H+ + 4-methyl-3-oxo-pentanoyl-ACP ⇌ NADP + 4-methyl-3-hydroxy-pentanoyl-ACP  (cytosol)
   Genes: ATN24_RS08040 and ATN24_RS07055 and ATN24_RS09635

105. 4-methyl-3-oxo-hexanoyl-ACP:NADP+ oxidoreductase (rxn05360_c0), EC 1.1.1.0
   NADPH + H+ + 4-methyl-3-oxo-hexanoyl-ACP ⇌ NADP + 4-methyl-3-hydroxy-hexanoyl-ACP  (cytosol)
   Genes: ATN24_RS08040 and ATN24_RS07055 and ATN24_RS09635

106. 4-methyl-3-hydroxy-hexanoyl-ACP hydro-lyase (rxn05361_c0), EC 4.2.1.0
   4-methyl-3-hydroxy-hexanoyl-ACP → H2O + 4-methyl-trans-hex-2-enoyl-ACP  (cytosol)

107. 4-methyl-trans-hex-2-enoyl-ACP:NAD+ oxidoreductase (A-specific) (rxn05433_c0), EC 1.3.1.0
   NADH + H+ + 4-methyl-trans-hex-2-enoyl-ACP → NAD + 4-methyl-hexanoyl-ACP  (cytosol)

108. 4-methyl-hexanoyl-ACP:malonyl-[acyl-carrier-protein] C-acyltransferase (decarboxylating) (rxn05363_c0), EC 2.3.1.0
   Malonyl-acyl-carrierprotein- + 4-methyl-hexanoyl-ACP → CO2 + ACP + 6-methyl-3-oxo-octanoyl-ACP  (cytosol)
   Genes: ATN24_RS07060 and ATN24_RS07035

109. 6-methyl-3-oxo-octanoyl-ACP:NADP+ oxidoreductase (rxn05364_c0), EC 1.1.1.0
   NADPH + H+ + 6-methyl-3-oxo-octanoyl-ACP ⇌ NADP + 6-methyl-3-hydroxy-octanoyl-ACP  (cytosol)
   Genes: ATN24_RS08040 and ATN24_RS07055 and ATN24_RS09635

110. 6-methyl-3-hydroxy-octanoyl-ACP hydro-lyase (rxn05365_c0), EC 4.2.1.0
   6-methyl-3-hydroxy-octanoyl-ACP → H2O + 6-methyl-trans-oct-2-enoyl-ACP  (cytosol)

111. 6-methyl-trans-oct-2-enoyl-ACP:NAD+ oxidoreductase (A-specific) (rxn05434_c0), EC 1.3.1.0
   NADH + H+ + 6-methyl-trans-oct-2-enoyl-ACP → NAD + 6-methyl-octanoyl-ACP  (cytosol)

112. 6-methyl-octanoyl-ACP:malonyl-[acyl-carrier-protein] C-acyltransferase (decarboxylating) (rxn05367_c0), EC 2.3.1.0
   Malonyl-acyl-carrierprotein- + 6-methyl-octanoyl-ACP → CO2 + ACP + 8-methyl-3-oxo-decanoyl-ACP  (cytosol)
   Genes: ATN24_RS07060 and ATN24_RS07035

113. 8-methyl-3-oxo-decanoyl-ACP:NADP+ oxidoreductase (rxn05368_c0), EC 1.1.1.0
   NADPH + H+ + 8-methyl-3-oxo-decanoyl-ACP ⇌ NADP + 8-methyl-3-hydroxy-decanoyl-ACP  (cytosol)
   Genes: ATN24_RS08040 and ATN24_RS07055 and ATN24_RS09635

114. 8-methyl-3-hydroxy-decanoyl-ACP hydro-lyase (rxn05369_c0), EC 4.2.1.0
   8-methyl-3-hydroxy-decanoyl-ACP → H2O + 8-methyl-trans-dec-2-enoyl-ACP  (cytosol)

115. 8-methyl-trans-dec-2-enoyl-ACP:NAD+ oxidoreductase (A-specific) (rxn05435_c0), EC 1.3.1.0
   NADH + H+ + 8-methyl-trans-dec-2-enoyl-ACP → NAD + 8-methyl-decanoyl-ACP  (cytosol)